A KEGG organism pathway
Organism: Pectinophora gossypiella (pink bollworm) (Eukaryotes > Animals > Insects > Lepidoptera) (part 1 of 2)
The steps and any description are KEGG's general ones. This genome's genes are matched to them by orthology.

Reaction sequence 1:
1) Glycine <=> 5-Aminolevulinate. Succinyl-CoA + Glycine <=> 5-Aminolevulinate + CoA + CO2 (R00830, EC 2.3.1.37). Catalysed by 5-aminolevulinate synthase: Alas (126369473).
2) 5-Aminolevulinate <=> Porphobilinogen. 2 5-Aminolevulinate <=> Porphobilinogen + 2 H2O (R00036, EC 4.2.1.24). Catalysed by porphobilinogen synthase: 126382235.
3) Porphobilinogen <=> Hydroxymethylbilane. 4 Porphobilinogen + H2O <=> Hydroxymethylbilane + 4 Ammonia (R00084, EC 2.5.1.61). Catalysed by hydroxymethylbilane synthase: l(3)02640 (126378129).
4) Hydroxymethylbilane <=> Uroporphyrinogen III. Hydroxymethylbilane <=> Uroporphyrinogen III + H2O (R03165, EC 4.2.1.75). Catalysed by uroporphyrinogen-III synthase: Uros1 (126374579).
5) Uroporphyrinogen III <=> Coproporphyrinogen III. Uroporphyrinogen III <=> Coproporphyrinogen III + 4 CO2 (R03197, EC 4.1.1.37). Catalysed by uroporphyrinogen decarboxylase: Urod (126366493).
6) Coproporphyrinogen III <=> Protoporphyrinogen IX. Coproporphyrinogen III + Oxygen <=> Protoporphyrinogen IX + 2 CO2 + 2 H2O (R03220, EC 1.3.3.3). Catalysed by coproporphyrinogen III oxidase: Coprox (126371484).
7) Protoporphyrinogen IX <=> Protoporphyrin. Protoporphyrinogen IX + 3 Oxygen <=> Protoporphyrin + 3 Hydrogen peroxide (R03222, EC 1.3.3.4). Catalysed by protoporphyrinogen/coproporphyrinogen III oxidase: 126367336, Ppox (126369393).
8) Protoporphyrin <=> Heme. Protoporphyrin + Fe2+ <=> Heme + 2 H+ (R00310, EC 4.98.1.1). Catalysed by protoporphyrin/coproporphyrin ferrochelatase: FeCH (126379526).

Reaction sequence 2:
1) Acetyl-CoA <=> Acetoacetyl-CoA. 2 Acetyl-CoA <=> CoA + Acetoacetyl-CoA (R00238, EC 2.3.1.16, 2.3.1.9). Catalysed by acetyl-CoA C-acetyltransferase: Acat1 (126371260); acetyl-CoA acyltransferase 2: 126374723, yip2 (126374724), 126374725; acetyl-CoA acyltransferase: Mtpbeta (126376578).
2) Acetoacetyl-CoA + Acetyl-CoA <=> (S)-3-Hydroxy-3-methylglutaryl-CoA. (S)-3-Hydroxy-3-methylglutaryl-CoA + CoA <=> Acetyl-CoA + H2O + Acetoacetyl-CoA (R01978, EC 2.3.3.10). Catalysed by hydroxymethylglutaryl-CoA synthase: Hmg-s (126374374).
3) (S)-3-Hydroxy-3-methylglutaryl-CoA <=> (R)-Mevalonate. (R)-Mevalonate + CoA + 2 NADP+ <=> (S)-3-Hydroxy-3-methylglutaryl-CoA + 2 NADPH + 2 H+ (R02082, EC 1.1.1.34). Catalysed by hydroxymethylglutaryl-CoA reductase (NADPH): Hmgcr (126378354).
4) (R)-Mevalonate <=> (R)-5-Phosphomevalonate. ATP + (R)-Mevalonate <=> ADP + (R)-5-Phosphomevalonate (R02245, EC 2.7.1.36). Catalysed by mevalonate kinase: Mk (126376266).
5) (R)-5-Phosphomevalonate <=> (R)-5-Diphosphomevalonate. ATP + (R)-5-Phosphomevalonate <=> ADP + (R)-5-Diphosphomevalonate (R03245, EC 2.7.4.2). Catalysed by phosphomevalonate kinase: Mpk (126370622).
6) (R)-5-Diphosphomevalonate <=> Isopentenyl diphosphate. ATP + (R)-5-Diphosphomevalonate <=> ADP + Orthophosphate + Isopentenyl diphosphate + CO2 (R01121, EC 4.1.1.33). Catalysed by diphosphomevalonate decarboxylase: Mvd (126373842).
7) Isopentenyl diphosphate <=> Dimethylallyl diphosphate (R01123, EC 5.3.3.2). Catalysed by isopentenyl-diphosphate Delta-isomerase: Idi (126375175).

Reaction sequence 3:
1) Dimethylallyl diphosphate + Isopentenyl diphosphate <=> Geranyl diphosphate. Dimethylallyl diphosphate + Isopentenyl diphosphate <=> Diphosphate + Geranyl diphosphate (R01658, EC 2.5.1.1). Catalysed by farnesyl diphosphate synthase: 126374625; geranylgeranyl diphosphate synthase, type III: qm (126369424).
2) Geranyl diphosphate + Isopentenyl diphosphate <=> trans,trans-Farnesyl diphosphate. Geranyl diphosphate + Isopentenyl diphosphate <=> Diphosphate + trans,trans-Farnesyl diphosphate (R02003, EC 2.5.1.10). Catalysed by farnesyl diphosphate synthase: 126374625; geranylgeranyl diphosphate synthase, type III: qm.
3) trans,trans-Farnesyl diphosphate + Isopentenyl diphosphate <=> Geranylgeranyl diphosphate. trans,trans-Farnesyl diphosphate + Isopentenyl diphosphate <=> Diphosphate + Geranylgeranyl diphosphate (R02061, EC 2.5.1.29). Catalysed by geranylgeranyl diphosphate synthase, type III: qm.

Reaction sequence 4 (genes listed for only part of it):
1) D-Ribulose 1,5-bisphosphate <=> 2-Phosphoglycolate + 3-Phospho-D-glycerate. Reaction R03140. No gene is listed for this step.
2) 2-Phosphoglycolate <=> Glycolate. 2-Phosphoglycolate + H2O <=> Glycolate + Orthophosphate (R01334, EC 3.1.3.18). Catalysed by phosphoglycolate phosphatase: 126372372.
3) Glycolate + Oxygen <=> Glyoxylate + Hydrogen peroxide (R00475, EC 1.1.3.15). Catalysed by (S)-2-hydroxy-acid oxidase: Hao (126381968).
4) Hydrogen peroxide <=> Oxygen. 2 Hydrogen peroxide <=> Oxygen + 2 H2O (R00009, EC 1.11.1.6). Catalysed by catalase: 126366975, 126366977, 126371592, Cat (126380015).
5) From the product of step 3: Glyoxylate + L-Glutamate <=> 2-Oxoglutarate + Glycine. Glycine + 2-Oxoglutarate <=> Glyoxylate + L-Glutamate (R00372, EC 2.6.1.44). Catalysed by alanine-glyoxylate transaminase / (R)-3-amino-2-methylpropionate-pyruvate transaminase: 126372489; alanine-glyoxylate transaminase / serine-glyoxylate transaminase / serine-pyruvate transaminase: Agxt (126372242).
Alternative to step 5: Glyoxylate => Glycine. L-Alanine + Glyoxylate <=> Pyruvate + Glycine (R00369, EC 2.6.1.44). Catalysed by alanine-glyoxylate transaminase / (R)-3-amino-2-methylpropionate-pyruvate transaminase: 126372489; alanine-glyoxylate transaminase / serine-glyoxylate transaminase / serine-pyruvate transaminase: Agxt.
6) Glycine <=> L-Serine. 5,10-Methylenetetrahydrofolate + Glycine + H2O <=> Tetrahydrofolate + L-Serine (R00945, EC 2.1.2.1). Catalysed by glycine hydroxymethyltransferase: Shmt (126369044).
7) L-Serine + Glyoxylate <=> Hydroxypyruvate + Glycine (R00588, EC 2.6.1.45). Catalysed by alanine-glyoxylate transaminase / serine-glyoxylate transaminase / serine-pyruvate transaminase: Agxt.
8) Hydroxypyruvate <=> D-Glycerate. D-Glycerate + NAD+ <=> Hydroxypyruvate + NADH + H+ (R01388, EC 1.1.1.81). Catalysed by glyoxylate/hydroxypyruvate reductase: 126373996. Alternatively: D-Glycerate + NADP+ <=> Hydroxypyruvate + NADPH + H+ (R01392, EC 1.1.1.79, 1.1.1.81). Catalysed by glyoxylate/hydroxypyruvate reductase: 126373996.
9) D-Glycerate <=> 3-Phospho-D-glycerate. Reaction R01514. No gene is listed for this step.
10) From the product of step 7: Glycine <=> Ammonia. Glycine + Tetrahydrofolate + NAD+ <=> 5,10-Methylenetetrahydrofolate + Ammonia + CO2 + NADH + H+ (R01221, EC 1.4.1.27). Catalysed by glycine cleavage system P protein (glycine dehydrogenase): 126366995; dihydrolipoyl dehydrogenase: DLDH (126367161); glycine cleavage system T protein (aminomethyltransferase): 126380212; glycine cleavage system H protein: 126372816, 126380488.

Reaction sequence 5 (genes listed for only part of it):
1) Acetyl-CoA + Oxaloacetate <=> Citrate. Citrate + CoA <=> Acetyl-CoA + H2O + Oxaloacetate (R00351, EC 2.3.3.1). Catalysed by citrate synthase: kdn (126379803).
2) Citrate <=> cis-Aconitate. Citrate <=> cis-Aconitate + H2O (R01325, EC 4.2.1.3). Catalysed by aconitate hydratase: mAcon1 (126369209), 126379389.
3) cis-Aconitate <=> Isocitrate. Isocitrate <=> cis-Aconitate + H2O (R01900, EC 4.2.1.3). Catalysed by aconitate hydratase: mAcon1, 126379389.
4) Isocitrate <=> Glyoxylate. Reaction R00479. No gene is listed for this step.
5) Acetyl-CoA + Glyoxylate => (S)-Malate. Reaction R00472 or R00473 then R10612. No gene is listed for this step.
6) (S)-Malate <=> Oxaloacetate. (S)-Malate + NAD+ <=> Oxaloacetate + NADH + H+ (R00342, EC 1.1.1.37). Catalysed by malate dehydrogenase: Mdh1 (126368453); malate dehydrogenase: 126366451, 126366452, 126368202, 126371996, 126374088, Mdh2 (126376276).

Reaction sequence 6 (genes listed for only part of it):
1) Ammonia <=> L-Glutamine. ATP + L-Glutamate + Ammonia <=> ADP + Orthophosphate + L-Glutamine (R00253, EC 6.3.1.2). Catalysed by glutamine synthetase: 126366876, 126367666, 126367667, Gs2 (126379808).
2) L-Glutamine <=> Carbamoyl phosphate. 2 ATP + L-Glutamine + HCO3- + H2O <=> 2 ADP + Orthophosphate + L-Glutamate + Carbamoyl phosphate (R00575, EC 6.3.5.5). Catalysed by carbamoyl-phosphate synthase / aspartate carbamoyltransferase / dihydroorotase: rudimentary (126367590), 126376456.
3) Carbamoyl phosphate <=> L-Citrulline. Reaction R01398. No gene is listed for this step.
4) L-Citrulline <=> N-(L-Arginino)succinate. ATP + L-Citrulline + L-Aspartate <=> AMP + Diphosphate + N-(L-Arginino)succinate (R01954, EC 6.3.4.5). Catalysed by argininosuccinate synthase: Ass (126380494).
5) N-(L-Arginino)succinate <=> L-Arginine. N-(L-Arginino)succinate <=> Fumarate + L-Arginine (R01086, EC 4.3.2.1). Catalysed by argininosuccinate lyase: Argl (126367698).
6) L-Arginine <=> CO2 + Ammonia. Reaction R13308. No gene is listed for this step.

Further reactions:
Delta7-Avenasterol <=> 5-Dehydroavenasterol. Delta7-Avenasterol + 2 Ferrocytochrome b5 + Oxygen + 2 H+ <=> 5-Dehydroavenasterol + 2 Ferricytochrome b5 + 2 H2O (R07486, EC 1.14.19.20). Catalysed by Delta7-sterol 5-desaturase: 126369673.
Isofucosterol <=> beta-Sitosterol. Isofucosterol + NADPH + H+ <=> beta-Sitosterol + NADP+ (R07488, EC 1.3.1.-). Catalysed by Delta24-sterol reductase: 126374717, 126377871.
Episterol <=> 5-Dehydroepisterol. Episterol + 2 Ferrocytochrome b5 + Oxygen + 2 H+ <=> 5-Dehydroepisterol + 2 Ferricytochrome b5 + 2 H2O (R07491, EC 1.14.19.20). Catalysed by Delta7-sterol 5-desaturase: 126369673.
24-Methylenecholesterol <=> Campesterol. 24-Methylenecholesterol + NADPH + H+ <=> Campesterol + NADP+ (R07493, EC 1.3.1.-). Catalysed by Delta24-sterol reductase: 126374717, 126377871.
4,4-Dimethyl-5alpha-cholesta-8,14,24-trien-3beta-ol <=> 14-Demethyllanosterol. 14-Demethyllanosterol + NADP+ <=> 4,4-Dimethyl-5alpha-cholesta-8,14,24-trien-3beta-ol + NADPH + H+ (R05639, EC 1.3.1.70). Catalysed by Delta14-sterol reductase (lamin-B receptor): LBR (126371462).
4-Coumarate <=> p-Coumaroyl-CoA. ATP + 4-Coumarate + CoA <=> AMP + Diphosphate + p-Coumaroyl-CoA (R01616, EC 6.2.1.12). Catalysed by 4-coumarate--CoA ligase: 126373308, 126373979, 126376225, 126376226, 126376227, 126376230.
3-Methyl-2-oxobutanoic acid <=> L-Valine. L-Valine + 2-Oxoglutarate <=> 3-Methyl-2-oxobutanoic acid + L-Glutamate (R01214, EC 2.6.1.42). Catalysed by branched-chain amino acid aminotransferase: Bcat (126366283).
(S)-3-Methyl-2-oxopentanoic acid <=> L-Isoleucine. L-Isoleucine + 2-Oxoglutarate <=> (S)-3-Methyl-2-oxopentanoic acid + L-Glutamate (R02199, EC 2.6.1.42). Catalysed by branched-chain amino acid aminotransferase: Bcat.
L-Glutamate <=> L-Glutamyl-tRNA(Glu). tRNA(Glu) + L-Glutamate + ATP <=> L-Glutamyl-tRNA(Glu) + Diphosphate + AMP (R05578, EC 6.1.1.17). Catalysed by glutamyl-tRNA synthetase: GluRS-m (126382101); bifunctional glutamyl/prolyl-tRNA synthetase: GluProRS (126375192).
Riboflavin <=> FMN. ATP + Riboflavin <=> ADP + FMN (R00549, EC 2.7.1.26). Catalysed by riboflavin kinase: Rfk (126379987).
4-Hydroxybenzoate + all-trans-Polyprenyl diphosphate <=> 4-Hydroxy-3-polyprenylbenzoate. all-trans-Polyprenyl diphosphate + 4-Hydroxybenzoate <=> 4-Hydroxy-3-polyprenylbenzoate + Diphosphate (R05000, EC 2.5.1.39). Catalysed by 4-hydroxybenzoate polyprenyltransferase: Coq2 (126379516).
2-Methoxy-6-all-trans-polyprenyl-1,4-benzoquinol <=> 5-Methoxy-2-methyl-3-(all-trans-polyprenyl)benzene-1,4-diol. S-Adenosyl-L-methionine + 2-Methoxy-6-all-trans-polyprenyl-1,4-benzoquinol <=> S-Adenosyl-L-homocysteine + 5-Methoxy-2-methyl-3-(all-trans-polyprenyl)benzene-1,4-diol (R09737, EC 2.1.1.201). Catalysed by 2-methoxy-6-polyprenyl-1,4-benzoquinol methylase: Coq5 (126376136).
5-Methoxy-2-methyl-3-(all-trans-polyprenyl)benzene-1,4-diol <=> 3-Demethylubiquinol. 5-Methoxy-2-methyl-3-(all-trans-polyprenyl)benzene-1,4-diol + Reduced acceptor + Oxygen <=> 3-Demethylubiquinol + Acceptor + H2O (R12067, EC 1.14.99.60). Catalysed by 3-demethoxyubiquinol 3-hydroxylase: Coq7 (126378902).
D-Fructose 6-phosphate <=> D-Mannose 6-phosphate. D-Mannose 6-phosphate <=> D-Fructose 6-phosphate (R00772, EC 5.3.1.8). Catalysed by mannose-6-phosphate isomerase: Mpi (126370085).
D-Mannose 6-phosphate <=> D-Mannose 1-phosphate (R01818, EC 5.4.2.8). Catalysed by phosphomannomutase: Pmm2 (126369062).
D-Mannose 1-phosphate <=> GDP-mannose. GTP + D-Mannose 1-phosphate <=> Diphosphate + GDP-mannose (R00885, EC 2.7.7.13). Catalysed by mannose-1-phosphate guanylyltransferase: 126371291, Gmppa (126376611), Gmppb (126380354).
L-Methionine <=> S-Adenosyl-L-methionine. Orthophosphate + Diphosphate + S-Adenosyl-L-methionine <=> ATP + L-Methionine + H2O (R00177, EC 2.5.1.6). Catalysed by S-adenosylmethionine synthetase: Sam-S (126369523).
L-Tryptophan <=> Tryptamine. L-Tryptophan <=> Tryptamine + CO2 (R00685, EC 4.1.1.105, 4.1.1.28). Catalysed by aromatic-L-amino-acid/L-tryptophan decarboxylase: 126367723, 126369511.
Amylose <=> Starch (R02110, EC 2.4.1.18). Catalysed by 1,4-alpha-glucan branching enzyme: AGBE (126373790).
L-Aspartate <=> beta-Alanine. L-Aspartate <=> beta-Alanine + CO2 (R00489, EC 4.1.1.11, 4.1.1.15). Catalysed by glutamate decarboxylase: Gad1 (126378412); sulfinoalanine decarboxylase / aspartate 1-decarboxylase: black (126372866), 126379873.
Phenylpyruvate <=> L-Phenylalanine. L-Phenylalanine + 2-Oxoglutarate <=> Phenylpyruvate + L-Glutamate (R00694, EC 2.6.1.1, 2.6.1.5). Catalysed by tyrosine aminotransferase: Tat (126369534); aspartate aminotransferase, cytoplasmic: Got1 (126382122); aspartate aminotransferase, mitochondrial: Got2 (126381914).
O-Acetyl-L-serine + Hydrogen sulfide <=> L-Cysteine. O-Acetyl-L-serine + Hydrogen sulfide <=> L-Cysteine + Acetate (R00897, EC 2.5.1.47). Catalysed by cysteine synthase: 126372879.
24-Methylenecholesterol <=> 24-epi-Campesterol. 24-Methylenecholesterol + NADPH + H+ <=> 24-epi-Campesterol + NADP+ (R11096, EC 1.3.1.-). Catalysed by Delta24-sterol reductase: 126374717, 126377871.
trans,trans-Farnesyl diphosphate <=> ditrans,polycis-Polyprenyl diphosphate. trans,trans-Farnesyl diphosphate + n Isopentenyl diphosphate <=> ditrans,polycis-Polyprenyl diphosphate + n Diphosphate (R05556, EC 2.5.1.87). Catalysed by ditrans,polycis-polyprenyl diphosphate synthase: 126366132, 126366133; dehydrodolichyl diphosphate syntase complex subunit NUS1: Tango14 (126371524).
trans,trans-Farnesyl diphosphate <=> all-trans-Decaprenyl diphosphate. trans,trans-Farnesyl diphosphate + 7 Isopentenyl diphosphate <=> all-trans-Decaprenyl diphosphate + 7 Diphosphate (R09249, EC 2.5.1.91). Catalysed by decaprenyl-diphosphate synthase subunit 1: qless (126369848); decaprenyl-diphosphate synthase subunit 2: Pdss2 (126367055), 126375291, 126375297, 126378301, 126378446.
trans,trans-Farnesyl diphosphate <=> S-Farnesyl protein. trans,trans-Farnesyl diphosphate + Protein-cysteine <=> S-Farnesyl protein + Diphosphate (R09844, EC 2.5.1.58). Catalysed by protein farnesyltransferase subunit beta: Fntb (126375027); protein farnesyltransferase/geranylgeranyltransferase type-1 subunit alpha: Fnta (126371299).
S-Farnesyl protein <=> Protein C-terminal S-farnesyl-L-cysteine. S-Farnesyl protein + H2O <=> Protein C-terminal S-farnesyl-L-cysteine + Peptide (R09845, EC 3.4.24.84). Catalysed by STE24 endopeptidase: 126371274; intramembrane prenyl-peptidase: Sras (126375171).
Protein C-terminal S-farnesyl-L-cysteine <=> Protein C-terminal S-farnesyl-L-cysteine methyl ester. S-Adenosyl-L-methionine + Protein C-terminal S-farnesyl-L-cysteine <=> S-Adenosyl-L-homocysteine + Protein C-terminal S-farnesyl-L-cysteine methyl ester (R04496, EC 2.1.1.100). Catalysed by protein-S-isoprenylcysteine O-methyltransferase: ste14 (126372176).
Zymosterol <=> 5alpha-Cholest-8-en-3beta-ol. Zymosterol + NADPH + H+ <=> 5alpha-Cholest-8-en-3beta-ol + NADP+ (R07498, EC 1.3.1.72). Catalysed by Delta24-sterol reductase: 126374717, 126377871.
Acyl-carrier protein + Malonyl-CoA <=> Malonyl-[acyl-carrier protein]. Malonyl-CoA + Acyl-carrier protein <=> CoA + Malonyl-[acyl-carrier protein] (R01626, EC 2.3.1.39). Catalysed by [acyl-carrier-protein] S-malonyltransferase: beg (126373815).
Acetyl-CoA + Oxaloacetate <=> Citrate. ATP + Citrate + CoA <=> ADP + Orthophosphate + Acetyl-CoA + Oxaloacetate (R00352, EC 2.3.3.8). Catalysed by ATP citrate (pro-S)-lyase: ATPCL (126378821).
Acetyl-CoA <=> Malonyl-CoA. ATP + Acetyl-CoA + HCO3- <=> ADP + Orthophosphate + Malonyl-CoA (R00742, EC 6.4.1.2). Catalysed by acetyl-CoA carboxylase / biotin carboxylase 1: ACC (126379097).
Acetaldehyde <=> Acetate. Acetaldehyde + NAD+ + H2O <=> Acetate + NADH + H+ (R00710, EC 1.2.1.3). Catalysed by aldehyde dehydrogenase (NAD+): 126368427, 126368428, Aldh (126370553); aldehyde dehydrogenase family 7 member A1: Aldh7A1 (126367782).
Acetate <=> Acetyl-CoA. ATP + Acetate + CoA <=> AMP + Diphosphate + Acetyl-CoA (R00235, EC 6.2.1.1). Catalysed by acetyl-CoA synthetase: AcCoAS (126379850).
Propanoyl-CoA + Acetyl-CoA <=> 2-Methylacetoacetyl-CoA. Propanoyl-CoA + Acetyl-CoA <=> CoA + 2-Methylacetoacetyl-CoA (R00927, EC 2.3.1.16). Catalysed by acetyl-CoA acyltransferase 2: 126374723, yip2, 126374725; acetyl-CoA acyltransferase: Mtpbeta.
trans-Cinnamate <=> Cinnamoyl-CoA. ATP + trans-Cinnamate + CoA <=> AMP + Diphosphate + Cinnamoyl-CoA (R02255, EC 6.2.1.12). Catalysed by 4-coumarate--CoA ligase: 126373308, 126373979, 126376225, 126376226, 126376227, 126376230.
Acetaldehyde <=> Acetate. Acetaldehyde + NADP+ + H2O <=> Acetate + NADPH + H+ (R00711, EC 1.2.1.5). Catalysed by aldehyde dehydrogenase (NAD(P)+): Aldh-III (126374173).
Very-long-chain acyl-CoA + Malonyl-CoA <=> Very-long-chain 3-oxoacyl-CoA. Very-long-chain acyl-CoA + Malonyl-CoA <=> Very-long-chain 3-oxoacyl-CoA + CO2 + CoA (R10825, EC 2.3.1.199). Catalysed by elongation of very long chain fatty acids protein 6: Baldspot (126367077); elongation of very long chain fatty acids protein 4: 126366321; elongation of very long chain fatty acids protein 7: 126366642, sit (126366643), 126367176, 126367177, Elovl7 (126367179).
Malonyl-CoA <=> Dodecanoyl-[acyl-carrier protein]. Malonyl-CoA + Acetyl-CoA <=> Dodecanoyl-[acyl-carrier protein] (R11671). Catalysed by [acyl-carrier-protein] S-malonyltransferase: beg.
4-Hydroxybenzoate + all-trans-Nonaprenyl diphosphate <=> 3-Nonaprenyl-4-hydroxybenzoate. all-trans-Nonaprenyl diphosphate + 4-Hydroxybenzoate <=> Diphosphate + 3-Nonaprenyl-4-hydroxybenzoate (R07273, EC 2.5.1.39). Catalysed by 4-hydroxybenzoate polyprenyltransferase: Coq2.
L-Aspartate <=> Oxaloacetate. L-Aspartate + 2-Oxoglutarate <=> Oxaloacetate + L-Glutamate (R00355, EC 2.6.1.1). Catalysed by aspartate aminotransferase, cytoplasmic: Got1; aspartate aminotransferase, mitochondrial: Got2.
Pyruvate <=> Phosphoenolpyruvate. ATP + Pyruvate <=> ADP + Phosphoenolpyruvate (R00200, EC 2.7.1.40). Catalysed by pyruvate kinase: 126366155, 126369389, 126369812, 126369816.
Pyruvate <=> Acetyl-CoA. Pyruvate + CoA + NAD+ <=> Acetyl-CoA + CO2 + NADH + H+ (R00209, EC 1.2.1.104). Catalysed by pyruvate dehydrogenase E1 component subunit alpha: 126375521, 126375772; pyruvate dehydrogenase E1 component subunit beta: Pdhb (126370257); dihydrolipoyl dehydrogenase: DLDH; pyruvate dehydrogenase E2 component (dihydrolipoyllysine-residue acetyltransferase): muc (126373568).
Oxaloacetate <=> Phosphoenolpyruvate. GTP + Oxaloacetate <=> GDP + Phosphoenolpyruvate + CO2 (R00431, EC 4.1.1.32). Catalysed by phosphoenolpyruvate carboxykinase (GTP): 126376532.
Oxaloacetate <=> Phosphoenolpyruvate. ITP + Oxaloacetate <=> IDP + Phosphoenolpyruvate + CO2 (R00726, EC 4.1.1.32). Catalysed by phosphoenolpyruvate carboxykinase (GTP): 126376532.
Caffeate <=> Caffeoyl-CoA. ATP + Caffeate + CoA <=> AMP + Diphosphate + Caffeoyl-CoA (R01943, EC 6.2.1.12). Catalysed by 4-coumarate--CoA ligase: 126373308, 126373979, 126376225, 126376226, 126376227, 126376230.
Ferulate <=> Feruloyl-CoA. ATP + Ferulate + CoA <=> AMP + Diphosphate + Feruloyl-CoA (R02194, EC 6.2.1.12). Catalysed by 4-coumarate--CoA ligase: 126373308, 126373979, 126376225, 126376226, 126376227, 126376230.
Sinapyl alcohol <=> Syringyl lignin (R03919, EC 1.11.1.7). Catalysed by peroxiredoxin 6: Prx6a (126380533).
Sinapate <=> Sinapoyl-CoA. ATP + Sinapate + CoA <=> AMP + Diphosphate + Sinapoyl-CoA (R02221, EC 6.2.1.12). Catalysed by 4-coumarate--CoA ligase: 126373308, 126373979, 126376225, 126376226, 126376227, 126376230.
5-Hydroxyferulic acid <=> 5-Hydroxyferuloyl-CoA. 5-Hydroxyferulic acid + CoA + ATP <=> 5-Hydroxyferuloyl-CoA + AMP + Diphosphate (R06583, EC 6.2.1.12). Catalysed by 4-coumarate--CoA ligase: 126373308, 126373979, 126376225, 126376226, 126376227, 126376230.
3,4-Dihydroxy-L-phenylalanine <=> Dopamine. 3,4-Dihydroxy-L-phenylalanine <=> Dopamine + CO2 (R02080, EC 4.1.1.28). Catalysed by aromatic-L-amino-acid/L-tryptophan decarboxylase: 126367723, 126369511.
L-Tyrosine <=> 3,4-Dihydroxy-L-phenylalanine. L-Tyrosine + Oxygen <=> 3,4-Dihydroxy-L-phenylalanine + H2O (R00731, EC 1.14.18.1). Catalysed by tyrosinase: PPO2 (126376098), PPO1 (126376134).
L-Tyrosine <=> 3-(4-Hydroxyphenyl)pyruvate. L-Tyrosine + 2-Oxoglutarate <=> 3-(4-Hydroxyphenyl)pyruvate + L-Glutamate (R00734, EC 2.6.1.1, 2.6.1.5). Catalysed by tyrosine aminotransferase: Tat; aspartate aminotransferase, cytoplasmic: Got1; aspartate aminotransferase, mitochondrial: Got2.
L-Tyrosine <=> Tyramine. L-Tyrosine <=> Tyramine + CO2 (R00736, EC 4.1.1.28). Catalysed by aromatic-L-amino-acid/L-tryptophan decarboxylase: 126367723, 126369511.
Tyramine <=> Dopamine. Tyramine + Oxygen + NADH + H+ <=> Dopamine + NAD+ + H2O (R02383, EC 1.14.18.1). Catalysed by tyrosinase: PPO2, PPO1.
L-Tyrosine <=> 3,4-Dihydroxy-L-phenylalanine. L-Tyrosine + Tetrahydrobiopterin + Oxygen <=> 3,4-Dihydroxy-L-phenylalanine + 4a-Hydroxytetrahydrobiopterin (R07212, EC 1.14.16.2). Catalysed by tyrosine 3-monooxygenase: ple (126380728).
Coniferyl alcohol <=> Guaiacyl lignin (R02596, EC 1.11.1.7). Catalysed by peroxiredoxin 6: Prx6a.
4-Coumaryl alcohol <=> p-Hydroxyphenyl lignin (R04007, EC 1.11.1.7). Catalysed by peroxiredoxin 6: Prx6a.
Dimethylallyl diphosphate <=> tRNA containing 6-isopentenyladenosine. Dimethylallyl diphosphate + tRNA adenine <=> Diphosphate + tRNA containing 6-isopentenyladenosine (R01122, EC 2.5.1.75). Catalysed by tRNA dimethylallyltransferase: 126372756.
Menaquinol <=> 2,3-Epoxymenaquinone. 2,3-Epoxymenaquinone + Gla protein + H2O <=> Menaquinol + Gla protein precursor + CO2 + Oxygen (R09991, EC 4.1.1.90). Catalysed by vitamin K-dependent gamma-carboxylase: 126366979.
Menaquinone <=> 2,3-Epoxymenaquinone. 2,3-Epoxymenaquinone + Dithiothreitol <=> Menaquinone + Oxidized dithiothreitol + H2O (R09992, EC 1.17.4.4). Catalysed by vitamin-K-epoxide reductase (warfarin-sensitive): Vkor (126372056).
Phylloquinone <=> Vitamin K1 epoxide. Phylloquinone + Oxidized dithiothreitol + H2O <=> Vitamin K1 epoxide + Dithiothreitol (R03511, EC 1.17.4.4). Catalysed by vitamin-K-epoxide reductase (warfarin-sensitive): Vkor.
Phylloquinol <=> Vitamin K1 epoxide. Gla protein + Vitamin K1 epoxide + H2O <=> Gla protein precursor + Phylloquinol + CO2 + Oxygen (R05144, EC 4.1.1.90). Catalysed by vitamin K-dependent gamma-carboxylase: 126366979.
L-Histidine <=> Histamine. L-Histidine <=> Histamine + CO2 (R01167, EC 4.1.1.22). Catalysed by histidine decarboxylase: Hdc (126378368).
L-Glutamate <=> 2-Oxoglutarate. 2 L-Glutamate + NAD+ <=> L-Glutamine + 2-Oxoglutarate + NADH + H+ (R00093, EC 1.4.1.14). Catalysed by glutamate synthase (NADH): Gogat (126367002).
2-Oxoglutarate <=> Succinyl-CoA. 2-Oxoglutarate + CoA + NAD+ <=> Succinyl-CoA + CO2 + NADH + H+ (R08549, EC 1.2.1.105). Catalysed by 2-oxoglutarate dehydrogenase E1 component: Nc73EF (126366825), 126367625; dihydrolipoyl dehydrogenase: DLDH; 2-oxoglutarate dehydrogenase E2 component (dihydrolipoamide succinyltransferase): 126375093, 126378907.
L-Glutamate <=> L-Glutamyl 5-phosphate. ATP + L-Glutamate <=> ADP + L-Glutamyl 5-phosphate (R00239, EC 2.7.2.11). Catalysed by delta-1-pyrroline-5-carboxylate synthetase: P5CS (126371211).
Uroporphyrinogen I <=> Coproporphyrinogen I. Uroporphyrinogen I <=> Coproporphyrinogen I + 4 CO2 (R04972, EC 4.1.1.37). Catalysed by uroporphyrinogen decarboxylase: Urod.
Coproporphyrinogen III <=> Coproporphyrin III. Coproporphyrinogen III + 3 Oxygen <=> Coproporphyrin III + 3 Hydrogen peroxide (R04178, EC 1.3.3.15). Catalysed by protoporphyrinogen/coproporphyrinogen III oxidase: 126367336, Ppox.
Heme <=> Biliverdin. Heme + 3 [Reduced NADPH---hemoprotein reductase] + 3 Oxygen <=> Biliverdin + CO + Fe2+ + 3 [Oxidized NADPH---hemoprotein reductase] + 3 H2O (R00311, EC 1.14.14.18). Catalysed by heme oxygenase 2: Ho (126377596).
Heme <=> Heme O. Heme + H2O + trans,trans-Farnesyl diphosphate <=> Heme O + Diphosphate (R07411, EC 2.5.1.141). Catalysed by heme o synthase: Cox10 (126367343).
Heme O <=> Heme A. Heme O + H2O + 2 Acceptor <=> Heme A + 2 Reduced acceptor (R07412, EC 1.17.99.9). Catalysed by heme a synthase: 126371277.
3-Phospho-D-glycerate <=> 3-Phospho-D-glyceroyl phosphate. ATP + 3-Phospho-D-glycerate <=> ADP + 3-Phospho-D-glyceroyl phosphate (R01512, EC 2.7.2.3). Catalysed by phosphoglycerate kinase: Pgk (126380484).
3-Phospho-D-glycerate <=> 3-Phosphonooxypyruvate. 3-Phospho-D-glycerate + NAD+ <=> 3-Phosphonooxypyruvate + NADH + H+ (R01513, EC 1.1.1.95). Catalysed by D-3-phosphoglycerate dehydrogenase / 2-oxoglutarate reductase: 126380790.
L-Serine <=> Pyruvate. L-Serine <=> Pyruvate + Ammonia (R00220, EC 4.3.1.19). Catalysed by threonine dehydratase: 126375059, 126375060, 126375061, 126375062, 126375063, 126375116.
L-Serine <=> O-Phospho-L-serine. O-Phospho-L-serine + H2O <=> L-Serine + Orthophosphate (R00582, EC 3.1.3.3). Catalysed by phosphoserine phosphatase: aay (126372182).
O-Phospho-L-serine <=> 3-Phosphonooxypyruvate. O-Phospho-L-serine + 2-Oxoglutarate <=> 3-Phosphonooxypyruvate + L-Glutamate (R04173, EC 2.6.1.52). Catalysed by phosphoserine aminotransferase: Psat1 (126369681).
L-Serine <=> L-Cysteine. L-Serine + Hydrogen sulfide <=> L-Cysteine + H2O (R00891, EC 4.2.1.22). Catalysed by cystathionine beta-synthase: 126366424, 126374944.
L-Serine <=> L-Cystathionine. L-Serine + L-Homocysteine <=> L-Cystathionine + H2O (R01290, EC 4.2.1.22). Catalysed by cystathionine beta-synthase: 126366424, 126374944.
L-Cystathionine <=> L-Cysteine. L-Cystathionine + H2O <=> L-Cysteine + Ammonia + 2-Oxobutanoate (R01001, EC 4.4.1.1). Catalysed by cystathionine gamma-lyase: 126373157, Cth (126373338).
L-Cystathionine <=> L-Homocysteine. L-Cystathionine + H2O <=> L-Homocysteine + Ammonia + Pyruvate (R01286, EC 4.4.1.13). Catalysed by kynurenine---oxoglutarate transaminase / cysteine-S-conjugate beta-lyase / glutamine---phenylpyruvate transaminase: Kyat (126380436).
2-Oxo-5-methylthiopentanoic acid <=> Homomethionine. 2-Oxo-5-methylthiopentanoic acid + L-Amino acid <=> Homomethionine + 2-Oxo acid (R08622, EC 2.6.1.-). Catalysed by branched-chain amino acid aminotransferase: Bcat.
L-Homocysteine <=> L-Methionine. S-Methyl-L-methionine + L-Homocysteine <=> 2 L-Methionine (R11063, EC 2.1.1.10). Catalysed by homocysteine S-methyltransferase: 126368386.
D-Glycerate <=> 2-Phospho-D-glycerate. D-Glycerate + ATP <=> 2-Phospho-D-glycerate + ADP (R08572, EC 2.7.1.165). Catalysed by glycerate 2-kinase: 126377098.
2-Phospho-D-glycerate <=> Phosphoenolpyruvate. 2-Phospho-D-glycerate <=> Phosphoenolpyruvate + H2O (R00658, EC 4.2.1.11). Catalysed by enolase 1/2/3: Eno (126372073), 126380513.
2-Phospho-D-glycerate <=> 3-Phospho-D-glycerate (R01518, EC 5.4.2.11). Catalysed by 2,3-bisphosphoglycerate-dependent phosphoglycerate mutase: Pglym (126375926).
Ammonia <=> L-Glutamine. L-Glutamine + H2O <=> L-Glutamate + Ammonia (R00256, EC 3.5.1.2, 6.3.5.5). Catalysed by glutaminase: GLS (126376655); carbamoyl-phosphate synthase / aspartate carbamoyltransferase / dihydroorotase: rudimentary, 126376456.
L-Proline <=> (S)-1-Pyrroline-5-carboxylate. L-Proline + NAD+ <=> (S)-1-Pyrroline-5-carboxylate + NADH + H+ (R01248, EC 1.5.1.2). Catalysed by pyrroline-5-carboxylate reductase: P5cr (126370481), P5cr-2 (126377901).
L-Proline <=> (S)-1-Pyrroline-5-carboxylate. L-Proline + NADP+ <=> (S)-1-Pyrroline-5-carboxylate + NADPH + H+ (R01251, EC 1.5.1.2). Catalysed by pyrroline-5-carboxylate reductase: P5cr, P5cr-2.
L-Proline <=> (S)-1-Pyrroline-5-carboxylate. L-Proline + Quinone <=> (S)-1-Pyrroline-5-carboxylate + Hydroquinone (R01253, EC 1.5.5.2). Catalysed by proline dehydrogenase: slgA (126375872), 126376377.
ATP + Glycerol <=> ADP + sn-Glycerol 3-phosphate (R00847, EC 2.7.1.30). Catalysed by glycerol kinase: Gk-2 (126367421), Gk2 (126378074), Gk1 (126380693).
ADP <=> ATP. ATP + H2O <=> ADP + Orthophosphate (R00086, EC 3.6.1.15). Catalysed by nucleoside-triphosphatase: 126368752.
ATP + 1-Acylglycerol <=> ADP + 1-Acyl-sn-glycerol 3-phosphate (R02757, EC 2.7.1.94). Catalysed by acylglycerol kinase: Mulk (126368437).
Links 1-Acylglycerol and Glycerol. 1-Acylglycerol + H2O <=> Glycerol + Fatty acid (R01351, EC 3.1.1.23). Catalysed by abhydrolase domain-containing protein 16A: 126379830.
Links Glycerol and D-Glyceraldehyde. Glycerol + NAD+ <=> D-Glyceraldehyde + NADH + H+ (R01036, EC 1.1.1.21). Catalysed by aldehyde reductase: 126368961, 126378788, 126378951.
Links D-Glyceraldehyde and D-Glycerate. D-Glyceraldehyde + NAD+ + H2O <=> D-Glycerate + NADH + H+ (R01752, EC 1.2.1.3). Catalysed by aldehyde dehydrogenase (NAD+): 126368427, 126368428, Aldh; aldehyde dehydrogenase family 7 member A1: Aldh7A1.
Links Triacylglycerol and 1,2-Diacyl-sn-glycerol. Triacylglycerol + H2O <=> 1,2-Diacyl-sn-glycerol + Fatty acid (R02250, EC 3.1.1.3). Catalysed by pancreatic triacylglycerol lipase: 126367155, 126381729.
1,2-Diacyl-sn-glycerol <=> Phosphatidate. Phosphatidate + H2O <=> 1,2-Diacyl-sn-glycerol + Orthophosphate (R02239, EC 3.1.3.4). Catalysed by phospholipid phosphatase: 126374192, 126374195, 126374212, 126374411, 126374419, 126374429; phosphatidate phosphatase LPIN: Lpin (126376890); diacylglycerol diphosphate phosphatase / phosphatidate phosphatase: 126378966, 126380425.
Phosphatidylserine <=> Phosphatidylethanolamine. Phosphatidylserine <=> Phosphatidylethanolamine + CO2 (R02055, EC 4.1.1.65). Catalysed by phosphatidylserine decarboxylase: Pisd (126379532).
Phosphatidylethanolamine <=> Phosphatidate. Phosphatidylethanolamine + H2O <=> Ethanolamine + Phosphatidate (R02051, EC 3.1.4.4). Catalysed by phospholipase D1/2: Pld (126366196); phospholipase D3/4: 126371235.
Phosphatidate <=> CDP-diacylglycerol. CTP + Phosphatidate <=> Diphosphate + CDP-diacylglycerol (R01799, EC 2.7.7.41). Catalysed by phosphatidate cytidylyltransferase: Cds (126367051).
Phosphatidylcholine <=> Phosphatidate. Phosphatidylcholine + H2O <=> Phosphatidate + Choline (R01310, EC 3.1.4.4). Catalysed by phospholipase D1/2: Pld; phospholipase D3/4: 126371235.
Phosphatidate <=> 1-Acyl-sn-glycerol 3-phosphate. Phosphatidate + CoA <=> 1-Acyl-sn-glycerol 3-phosphate + Acyl-CoA (R02241, EC 2.3.1.51). Catalysed by lysophosphatidate acyltransferase: 126381774, Agpat1 (126382037); lysocardiolipin and lysophospholipid acyltransferase: 126371286; lysophospholipid acyltransferase 1/2: oys (126369049); lysophosphatidic acid acyltransferase / lysophosphatidylinositol acyltransferase: 126367067.
1,2-Diacyl-sn-glycerol <=> Phosphatidate. ATP + 1,2-Diacyl-sn-glycerol <=> ADP + Phosphatidate (R02240, EC 2.7.1.107). Catalysed by diacylglycerol kinase (ATP): rdgA (126366447), Dgkepsilon (126369035), 126370037, Dgk (126378352), 126382060.
Links Triacylglycerol and 1,2-Diacyl-sn-glycerol. Triacylglycerol + CoA <=> 1,2-Diacyl-sn-glycerol + Acyl-CoA (R02251, EC 2.3.1.20). Catalysed by diacylglycerol O-acyltransferase 1: mdy (126366163).

This pathway is Biosynthesis of secondary metabolites - Pectinophora gossypiella (pink bollworm).
KEGG pathway pgw01110
Class: Pathway map
